MG1655_limonene (neilswainston/subliminal): Transport, Outer Membrane Porin (part 2 of 2)
Organism: Escherichia coli str. K-12 substr. MG1655
248 reactions and 7 genes.
The model file names no subsystems; reactions are grouped by the subsystem or pathway that their identifiers have in BiGG, VMH, KEGG or MetaCyc, so a group may be only a fragment of its pathway.

reaction | equation | compartment | EC | gene rule | PMID
Glycine betaine transport via diffusion (extracellular to periplasm) | Glycine betaine [extracellular space] <=> Glycine betaine [periplasm] | several | - | ompC [b2215] or phoE [b0241] or ompN [b1377] or ompF [b0929] | -
Glycerol-2-phosphate transport via diffusion (extracellular to periplasm) | Glycerol 2-phosphate [extracellular space] <=> Glycerol 2-phosphate [periplasm] | several | - | ompC [b2215] or phoE [b0241] or ompN [b1377] or ompF [b0929] | -
Glycerol-3-phosphate transport via diffusion (extracellular to periplasm) | Glycerol 3-phosphate [extracellular space] <=> Glycerol 3-phosphate [periplasm] | several | - | ompC [b2215] or phoE [b0241] or ompN [b1377] or ompF [b0929] | -
D-glycerate transport via diffusion (extracellular to periplasm) | (R)-Glycerate [extracellular space] <=> (R)-Glycerate [periplasm] | several | - | ompC [b2215] or phoE [b0241] or ompN [b1377] or ompF [b0929] | -
Glycolate transport via diffusion (extracellular to periplasm) | Glycolate [extracellular space] <=> Glycolate [periplasm] | several | - | ompC [b2215] or phoE [b0241] or ompN [b1377] or ompF [b0929] | -
Glycerol transport via diffusion (extracellular to periplasm) | Glycerol [extracellular space] <=> Glycerol [periplasm] | several | - | ompC [b2215] or phoE [b0241] or ompN [b1377] or ompF [b0929] | -
Glycine transport via diffusion (extracellular to periplasm) | Glycine [extracellular space] <=> Glycine [periplasm] | several | - | ompC [b2215] or phoE [b0241] or ompN [b1377] or ompF [b0929] | -
GMP transport via diffusion (extracellular to periplasm) | GMP [extracellular space] <=> GMP [periplasm] | several | - | ompC [b2215] or phoE [b0241] or ompN [b1377] or ompF [b0929] | -
Guanosine transport via diffusion (extracellular to periplasm) | Guanosine [extracellular space] <=> Guanosine [periplasm] | several | - | ompC [b2215] or phoE [b0241] or ompN [b1377] or ompF [b0929] | -
Glutathione (ox) transport via diffusion (extracellular to periplasm) | Oxidized glutathione [extracellular space] <=> Oxidized glutathione [periplasm] | several | - | ompC [b2215] or phoE [b0241] or ompN [b1377] or ompF [b0929] | -
Glutathione transport via diffusion (extracellular to periplasm) | Reduced glutathione [extracellular space] <=> Reduced glutathione [periplasm] | several | - | ompC [b2215] or phoE [b0241] or ompN [b1377] or ompF [b0929] | -
GTP transport via diffusion (extracellular to periplasm) | GTP [extracellular space] <=> GTP [periplasm] | several | - | ompC [b2215] or phoE [b0241] or ompN [b1377] or ompF [b0929] | -
Hydrogen peroxide transport via diffusion (external) | Hydrogen peroxide [extracellular space] <=> Hydrogen peroxide [periplasm] | several | - | ompN [b1377] or ompC [b2215] or ompF [b0929] or phoE [b0241] | -
H2O transport via diffusion (extracellular to periplasm) | H2O [extracellular space] <=> H2O [periplasm] | several | - | ompN [b1377] or ompA [b0957] or ompF [b0929] or spontaneous or phoE [b0241] or ompG [b1319] or ompL [b3875] or ompC [b2215] | -
H2s transport via diffusion (extracellular to periplasm) | Hydrogen sulfide [extracellular space] <=> Hydrogen sulfide [periplasm] | several | - | ompC [b2215] or phoE [b0241] or ompN [b1377] or ompF [b0929] | -
Hydrogen transport via diffusion (extracellular to periplasm) | H2 [extracellular space] <=> H2 [periplasm] | several | - | ompF [b0929] or ompN [b1377] or phoE [b0241] or ompC [b2215] | -
3-hydroxycinnamic acid transport via diffusion (extracellular to periplasm) | 3-hydroxycinnamic acid [extracellular space] <=> 3-hydroxycinnamic acid [periplasm] | several | - | ompC [b2215] or phoE [b0241] or ompN [b1377] or ompF [b0929] | -
Mercury (Hg+2) transport via diffusion (extracellular to periplasm) | Hg2+ [extracellular space] <=> Hg2+ [periplasm] | several | - | ompC [b2215] or phoE [b0241] or ompN [b1377] or ompF [b0929] | -
L-histidine transport via diffusion (extracellular to periplasm) | L-Histidine [extracellular space] <=> L-Histidine [periplasm] | several | - | ompC [b2215] or phoE [b0241] or ompN [b1377] or ompF [b0929] | -
L-homoserine transport via diffusion (extracellular to periplasm) | L-Homoserine [extracellular space] <=> L-Homoserine [periplasm] | several | - | ompC [b2215] or phoE [b0241] or ompN [b1377] or ompF [b0929] | -
3-(3-hydroxyphenyl)propionate transport via diffusion (extracellular to periplasm) | 3-(3-hydroxy-phenyl)propionate [extracellular space] <=> 3-(3-hydroxy-phenyl)propionate [periplasm] | several | - | phoE [b0241] or ompF [b0929] or ompC [b2215] or ompN [b1377] | -
Hexanoate transport via diffusion (extracellular to periplasm) | Hexanoate (n-C6:0) [extracellular space] <=> Hexanoate (n-C6:0) [periplasm] | several | - | ompC [b2215] or phoE [b0241] or ompN [b1377] or ompF [b0929] | -
Hypoxanthine transport via diffusion (extracellular to periplasm) | Hypoxanthine [extracellular space] <=> Hypoxanthine [periplasm] | several | - | ompC [b2215] or phoE [b0241] or ompN [b1377] or ompF [b0929] | -
Proton transport via diffusion (extracellular to periplasm) | H+ [extracellular space] <=> H+ [periplasm] | several | - | phoE [b0241] or ompF [b0929] or ompC [b2215] or ompN [b1377] | -
L-idonate transport via diffusion (extracellular to periplasm) | L-Idonate [extracellular space] <=> L-Idonate [periplasm] | several | - | ompC [b2215] or phoE [b0241] or ompN [b1377] or ompF [b0929] | -
L-isoleucine transport via diffusion (extracellular to periplasm) | L-Isoleucine [extracellular space] <=> L-Isoleucine [periplasm] | several | - | ompC [b2215] or phoE [b0241] or ompN [b1377] or ompF [b0929] | -
IMP transport via diffusion (extracellular to periplasm) | IMP [extracellular space] <=> IMP [periplasm] | several | - | ompC [b2215] or phoE [b0241] or ompN [b1377] or ompF [b0929] | -
Indole transport via diffusion (extracellular to periplasm) | Indole [extracellular space] <=> Indole [periplasm] | several | - | ompC [b2215] or phoE [b0241] or ompN [b1377] or ompF [b0929] | -
Inositol transport via diffusion (extracellular to periplasm) | Myo-Inositol [extracellular space] <=> Myo-Inositol [periplasm] | several | - | ompC [b2215] or phoE [b0241] or ompN [b1377] or ompF [b0929] | -
Isethionate transport via diffusion (extracellular to periplasm) | Isethionic acid [extracellular space] <=> Isethionic acid [periplasm] | several | - | ompC [b2215] or phoE [b0241] or ompN [b1377] or ompF [b0929] | -
Potassium transport via diffusion (extracellular to periplasm) | Potassium [extracellular space] <=> Potassium [periplasm] | several | - | ompC [b2215] or phoE [b0241] or ompN [b1377] or ompF [b0929] | -
Lactose transport via diffusion (extracellular to periplasm) | Lactose [extracellular space] <=> Lactose [periplasm] | several | - | ompC [b2215] or phoE [b0241] or ompN [b1377] or ompF [b0929] | -
L-leucine transport via diffusion (extracellular to periplasm) | L-Leucine [extracellular space] <=> L-Leucine [periplasm] | several | - | ompC [b2215] or phoE [b0241] or ompN [b1377] or ompF [b0929] | -
L-lysine transport via diffusion (extracellular to periplasm) | L-Lysine [extracellular space] <=> L-Lysine [periplasm] | several | - | ompC [b2215] or phoE [b0241] or ompN [b1377] or ompF [b0929] | -
L-Lyxose transport via diffusion (extracellular to periplasm) | L-Lyxose [extracellular space] <=> L-Lyxose [periplasm] | several | - | ompC [b2215] or phoE [b0241] or ompN [b1377] or ompF [b0929] | -
L-lactate transport via diffusion (extracellular to periplasm) | L-Lactate [extracellular space] <=> L-Lactate [periplasm] | several | - | ompC [b2215] or phoE [b0241] or ompN [b1377] or ompF [b0929] | -
D-Malate transport via diffusion (extracellular to periplasm) | D-Malate [extracellular space] <=> D-Malate [periplasm] | several | - | ompN [b1377] or ompC [b2215] or ompF [b0929] or phoE [b0241] | -
Malate transport via diffusion (extracellular to periplasm) | L-Malate [extracellular space] <=> L-Malate [periplasm] | several | - | ompC [b2215] or phoE [b0241] or ompN [b1377] or ompF [b0929] | -
Mannose 6-phosphate transport via diffusion (extracellular to periplasm) | D-Mannose 6-phosphate [extracellular space] <=> D-Mannose 6-phosphate [periplasm] | several | - | ompC [b2215] or phoE [b0241] or ompN [b1377] or ompF [b0929] | -
2-O-alpha-mannosyl-D-glycerate transport via diffusion (extracellular to periplasm) | 2(alpha-D-Mannosyl)-D-glycerate [extracellular space] <=> 2(alpha-D-Mannosyl)-D-glycerate [periplasm] | several | - | ompC [b2215] or phoE [b0241] or ompN [b1377] or ompF [b0929] | -
D-mannose transport via diffusion (extracellular to periplasm) | D-Mannose [extracellular space] <=> D-Mannose [periplasm] | several | - | ompC [b2215] or phoE [b0241] or ompN [b1377] or ompF [b0929] | -
Melibiose transport via diffusion (extracellular to periplasm) | Melibiose [extracellular space] <=> Melibiose [periplasm] | several | - | ompC [b2215] or phoE [b0241] or ompN [b1377] or ompF [b0929] | -
D-methionine transport via diffusion (extracellular to periplasm) | D-Methionine [extracellular space] <=> D-Methionine [periplasm] | several | - | ompC [b2215] or phoE [b0241] or ompN [b1377] or ompF [b0929] | -
L-methionine S-oxide diffusion (extracellular) | L-Methionine Sulfoxide [extracellular space] <=> L-Methionine Sulfoxide [periplasm] | several | - | ompC [b2215] or phoE [b0241] or ompN [b1377] or ompF [b0929] | -
L-methionine R-oxide diffusion (extracellular) | L-methionine-R-sulfoxide [extracellular space] <=> L-methionine-R-sulfoxide [periplasm] | several | - | ompC [b2215] or phoE [b0241] or ompN [b1377] or ompF [b0929] | -
L-methionine transport via diffusion (extracellular to periplasm) | L-Methionine [extracellular space] <=> L-Methionine [periplasm] | several | - | ompC [b2215] or phoE [b0241] or ompN [b1377] or ompF [b0929] | -
Magnesium (Mg+2) transport via diffusion (extracellular to periplasm) | Magnesium [extracellular space] <=> Magnesium [periplasm] | several | - | ompC [b2215] or phoE [b0241] or ompN [b1377] or ompF [b0929] | -
S-methyl-L-methionine transport via diffusion (extracellular to periplasm) | S-Methyl-L-methionine [extracellular space] <=> S-Methyl-L-methionine [periplasm] | several | - | ompC [b2215] or phoE [b0241] or ompN [b1377] or ompF [b0929] | -
Mannitol transport via diffusion (extracellular to periplasm) | D-Mannitol [extracellular space] <=> D-Mannitol [periplasm] | several | - | ompF [b0929] or ompN [b1377] or phoE [b0241] or ompC [b2215] | -
Manganese (Mn+2) transport via diffusion (extracellular to periplasm) | Mn2+ [extracellular space] <=> Mn2+ [periplasm] | several | - | ompC [b2215] or phoE [b0241] or ompN [b1377] or ompF [b0929] | -
Molybdate transport via diffusion (extracellular to periplasm) | Molybdate [extracellular space] <=> Molybdate [periplasm] | several | - | ompC [b2215] or phoE [b0241] or ompN [b1377] or ompF [b0929] | -
Methanesulfonate transport via diffusion (extracellular to periplasm) | Methanesulfonate [extracellular space] <=> Methanesulfonate [periplasm] | several | - | ompC [b2215] or phoE [b0241] or ompN [b1377] or ompF [b0929] | -
Nitrious oxide transport via diffusion (extracellular to periplasm) | Nitrous oxide [extracellular space] <=> Nitrous oxide [periplasm] | several | - | ompC [b2215] or phoE [b0241] or ompN [b1377] or ompF [b0929] | -
Nicotinic acid transport via diffusion (extracellular to periplasm) | Nicotinate [extracellular space] <=> Nicotinate [periplasm] | several | - | ompC [b2215] or phoE [b0241] or ompN [b1377] or ompF [b0929] | -
Sodium transport via diffusion (extracellular to periplasm) | Sodium [extracellular space] <=> Sodium [periplasm] | several | - | ompC [b2215] or phoE [b0241] or ompN [b1377] or ompF [b0929] | -
Ammonia transport via diffusion (extracellular to periplasm) | Ammonium [extracellular space] <=> Ammonium [periplasm] | several | - | ompC [b2215] or phoE [b0241] or ompN [b1377] or ompF [b0929] | -
Nickel transport via diffusion (extracellular to periplasm) | Nickel [extracellular space] <=> Nickel [periplasm] | several | - | ompN [b1377] or ompC [b2215] or ompF [b0929] or phoE [b0241] | -
NMN transport via diffusion (extracellular to periplasm) | NMN [extracellular space] <=> NMN [periplasm] | several | - | ompC [b2215] or phoE [b0241] or ompN [b1377] or ompF [b0929] | -
Nitrite transport via diffusion (extracellular to periplasm) | Nitrite [extracellular space] <=> Nitrite [periplasm] | several | - | ompC [b2215] or phoE [b0241] or ompN [b1377] or ompF [b0929] | -
Nitrate transport via diffusion (extracellular to periplasm) | Nitrate [extracellular space] <=> Nitrate [periplasm] | several | - | ompN [b1377] or phoE [b0241] or ompC [b2215] or ompF [b0929] | -
Nitric oxide transport via diffusion (extracellular to periplasm) | Nitric oxide [extracellular space] <=> Nitric oxide [periplasm] | several | - | ompC [b2215] or phoE [b0241] or ompN [b1377] or ompF [b0929] | -
Superoxide anion transport via diffusion (extracellular to periplasm) | Superoxide anion [extracellular space] <=> Superoxide anion [periplasm] | several | - | ompC [b2215] or phoE [b0241] or ompN [b1377] or ompF [b0929] | -
Oxygen transport via diffusion (extracellular to periplasm) | O2 [extracellular space] <=> O2 [periplasm] | several | - | ompC [b2215] or phoE [b0241] or ompN [b1377] or ompF [b0929] | -
Octanoate transport via diffusion (extracellular to periplasm) | Octanoate (n-C8:0) [extracellular space] <=> Octanoate (n-C8:0) [periplasm] | several | - | ompC [b2215] or phoE [b0241] or ompN [b1377] or ompF [b0929] | -
Ornithine transport via diffusion (extracellular to periplasm) | Ornithine [extracellular space] <=> Ornithine [periplasm] | several | - | ompC [b2215] or phoE [b0241] or ompN [b1377] or ompF [b0929] | -
Orotate transport via diffusion (extracellular to periplasm) | Orotate [extracellular space] <=> Orotate [periplasm] | several | - | ompF [b0929] or ompC [b2215] or ompN [b1377] or phoE [b0241] | -
Phenethylacetaldehyde transport via diffusion (extracellular to periplasm) | Phenylacetaldehyde [extracellular space] <=> Phenylacetaldehyde [periplasm] | several | - | ompN [b1377] or ompC [b2215] or ompF [b0929] or phoE [b0241] | -
Phenethylamine transport via diffusion (extracellular to periplasm) | Phenethylamine [extracellular space] <=> Phenethylamine [periplasm] | several | - | ompC [b2215] or phoE [b0241] or ompN [b1377] or ompF [b0929] | -
L-phenylalanine transport via diffusion (extracellular to periplasm) | L-Phenylalanine [extracellular space] <=> L-Phenylalanine [periplasm] | several | - | ompC [b2215] or phoE [b0241] or ompN [b1377] or ompF [b0929] | -
Phosphate transport via diffusion (extracellular to periplasm) | Phosphate [extracellular space] <=> Phosphate [periplasm] | several | - | ompC [b2215] or phoE [b0241] or ompN [b1377] or ompF [b0929] | -
Pantothenate transport via diffusion (extracellular to periplasm) | (R)-Pantothenate [extracellular space] <=> (R)-Pantothenate [periplasm] | several | - | ompC [b2215] or phoE [b0241] or ompN [b1377] or ompF [b0929] | -
Propanal transport via diffusion (extracellular to periplasm) | Propanal [extracellular space] <=> Propanal [periplasm] | several | - | ompC [b2215] or phoE [b0241] or ompN [b1377] or ompF [b0929] | -
Propionate transport via diffusion | Propionate (n-C3:0) [extracellular space] <=> Propionate (n-C3:0) [periplasm] | several | - | phoE [b0241] or ompN [b1377] or ompC [b2215] or ompF [b0929] | -
3-phenylpropionate transport via diffusion (extracellular to periplasm) | Phenylpropanoate [extracellular space] <=> Phenylpropanoate [periplasm] | several | - | ompC [b2215] or phoE [b0241] or ompN [b1377] or ompF [b0929] | -
Phosphonate transport via diffusion (extracellular to periplasm) | Phosphonate [extracellular space] <=> Phosphonate [periplasm] | several | - | ompC [b2215] or phoE [b0241] or ompN [b1377] or ompF [b0929] | -
L-Prolinylglycine transport via diffusion (extracellular to periplasm) | L-Prolinylglycine [extracellular space] <=> L-Prolinylglycine [periplasm] | several | - | ompC [b2215] or phoE [b0241] or ompN [b1377] or ompF [b0929] | -
L-proline transport via diffusion (extracellular to periplasm) | L-Proline [extracellular space] <=> L-Proline [periplasm] | several | - | ompC [b2215] or phoE [b0241] or ompN [b1377] or ompF [b0929] | -
Psicoselysine transporter via diffusion (extracellular) | Psicoselysine [extracellular space] <=> Psicoselysine [periplasm] | several | - | phoE [b0241] or ompF [b0929] or ompN [b1377] or ompC [b2215] | -
Phospho-L-serine transport via diffusion (extracellular to periplasm) | O-Phospho-L-serine [extracellular space] <=> O-Phospho-L-serine [periplasm] | several | - | ompC [b2215] or phoE [b0241] or ompN [b1377] or ompF [b0929] | -
Putrescine transport via diffusion (extracellular to periplasm) | Putrescine [extracellular space] <=> Putrescine [periplasm] | several | - | ompC [b2215] or phoE [b0241] or ompN [b1377] or ompF [b0929] | -
Pyruvate transport via diffusion (extracellular to periplasm) | Pyruvate [extracellular space] <=> Pyruvate [periplasm] | several | - | ompC [b2215] or phoE [b0241] or ompN [b1377] or ompF [b0929] | -
Ribose 5-phosphate transport via diffusion (extracellular to periplasm) | Alpha-D-Ribose 5-phosphate [extracellular space] <=> Alpha-D-Ribose 5-phosphate [periplasm] | several | - | ompC [b2215] or phoE [b0241] or ompN [b1377] or ompF [b0929] | -
Ribose transport via diffusion (extracellular to periplasm) | D-Ribose [extracellular space] <=> D-Ribose [periplasm] | several | - | ompC [b2215] or phoE [b0241] or ompN [b1377] or ompF [b0929] | -
L-rhamnose transport via diffusion (extracellular to periplasm) | L-Rhamnose [extracellular space] <=> L-Rhamnose [periplasm] | several | - | ompC [b2215] or phoE [b0241] or ompN [b1377] or ompF [b0929] | -
D-sorbitol transport via diffusion (extracellular to periplasm) | D-Sorbitol [extracellular space] <=> D-Sorbitol [periplasm] | several | - | ompC [b2215] or phoE [b0241] or ompN [b1377] or ompF [b0929] | -
L-serine transport via diffusion (extracellular to periplasm) | L-Serine [extracellular space] <=> L-Serine [periplasm] | several | - | ompC [b2215] or phoE [b0241] or ompN [b1377] or ompF [b0929] | -
Shikimate transport via diffusion (extracellular to periplasm) | Shikimate [extracellular space] <=> Shikimate [periplasm] | several | - | ompC [b2215] or phoE [b0241] or ompN [b1377] or ompF [b0929] | -
SO2 transport via diffusion (extracellular to periplasm) | Sulfur dioxide [extracellular space] <=> Sulfur dioxide [periplasm] | several | - | ompC [b2215] or phoE [b0241] or ompN [b1377] or ompF [b0929] | -
Sulfite transport via diffusion (extracellular to periplasm) | Sulfite [extracellular space] <=> Sulfite [periplasm] | several | - | ompF [b0929] or ompN [b1377] or phoE [b0241] or ompC [b2215] | -
Sulfate transport via diffusion (extracellular to periplasm) | Sulfate [extracellular space] <=> Sulfate [periplasm] | several | - | ompC [b2215] or phoE [b0241] or ompN [b1377] or ompF [b0929] | -
Spermidine transport via diffusion (extracellular to periplasm) | Spermidine [extracellular space] <=> Spermidine [periplasm] | several | - | ompC [b2215] or phoE [b0241] or ompN [b1377] or ompF [b0929] | -
Succinate transport via diffusion (extracellular to periplasm) | Succinate [extracellular space] <=> Succinate [periplasm] | several | - | ompC [b2215] or phoE [b0241] or ompN [b1377] or ompF [b0929] | -
Sucrose transport transport via diffusion (extracellular to periplasm) | Sucrose [extracellular space] <=> Sucrose [periplasm] | several | - | ompC [b2215] or phoE [b0241] or ompN [b1377] or ompF [b0929] | -
Sulfoaceate transport via diffusion (extracellular to periplasm) | Sulfoacetate [extracellular space] <=> Sulfoacetate [periplasm] | several | - | ompC [b2215] or phoE [b0241] or ompN [b1377] or ompF [b0929] | -
Tartrate transport via diffusion (extracellular to periplasm) | L-tartrate [extracellular space] <=> L-tartrate [periplasm] | several | - | ompC [b2215] or phoE [b0241] or ompN [b1377] or ompF [b0929] | -
Taurine transport via diffusion (extracellular to periplasm) | Taurine [extracellular space] <=> Taurine [periplasm] | several | - | ompC [b2215] or phoE [b0241] or ompN [b1377] or ompF [b0929] | -
Thiocyanate transport via diffusion (extracellular to periplasm) | Thiocyanate [extracellular space] <=> Thiocyanate [periplasm] | several | - | phoE [b0241] or ompF [b0929] or ompC [b2215] or ompN [b1377] | -
Thymidine transport via diffusion (extracellular to periplasm) | Thymidine [extracellular space] <=> Thymidine [periplasm] | several | - | ompC [b2215] or phoE [b0241] or ompN [b1377] or ompF [b0929] | -
Thiamine transport via diffusion (extracellular to periplasm) | Thiamin [extracellular space] <=> Thiamin [periplasm] | several | - | ompC [b2215] or phoE [b0241] or ompN [b1377] or ompF [b0929] | -
Phospho-L-threonine transport via diffusion (extracellular to periplasm) | L-Threonine O-3-phosphate [extracellular space] <=> L-Threonine O-3-phosphate [periplasm] | several | - | ompC [b2215] or phoE [b0241] or ompN [b1377] or ompF [b0929] | -
L-threonine transport via diffusion (extracellular to periplasm) | L-Threonine [extracellular space] <=> L-Threonine [periplasm] | several | - | ompC [b2215] or phoE [b0241] or ompN [b1377] or ompF [b0929] | -
Thymine transport via diffusion (extracellular to periplasm) | Thymine [extracellular space] <=> Thymine [periplasm] | several | - | ompC [b2215] or ompF [b0929] or ompN [b1377] or phoE [b0241] | -
Trimethylamine N-oxide transport via diffusion (extracellular to periplasm) | Trimethylamine N-oxide [extracellular space] <=> Trimethylamine N-oxide [periplasm] | several | - | ompC [b2215] or phoE [b0241] or ompN [b1377] or ompF [b0929] | -
Trimethylamine transport via diffusion (extracellular to periplasm) | Trimethylamine [extracellular space] <=> Trimethylamine [periplasm] | several | - | ompN [b1377] or ompC [b2215] or ompF [b0929] or phoE [b0241] | -
Trehalose transport via diffusion (extracellular to periplasm) | Trehalose [extracellular space] <=> Trehalose [periplasm] | several | - | ompC [b2215] or phoE [b0241] or ompN [b1377] or ompF [b0929] | -
L-tryptophan transport via diffusion (extracellular to periplasm) | L-Tryptophan [extracellular space] <=> L-Tryptophan [periplasm] | several | - | ompC [b2215] or phoE [b0241] or ompN [b1377] or ompF [b0929] | -
Thiosulfate transport via diffusion (extracellular to periplasm) | Thiosulfate [extracellular space] <=> Thiosulfate [periplasm] | several | - | ompC [b2215] or phoE [b0241] or ompN [b1377] or ompF [b0929] | -
Tungstate transport via diffusion (extracellular to periplasm) | Tungstate [extracellular space] <=> Tungstate [periplasm] | several | - | phoE [b0241] or ompF [b0929] or ompN [b1377] or ompC [b2215] | -
Tyramine transport via diffusion (extracellular to periplasm) | Tyramine [extracellular space] <=> Tyramine [periplasm] | several | - | ompC [b2215] or phoE [b0241] or ompN [b1377] or ompF [b0929] | -
Phopho-L-tyrosine transport via diffusion (extracellular to periplasm) | Phosphotyrosine [extracellular space] <=> Phosphotyrosine [periplasm] | several | - | ompC [b2215] or phoE [b0241] or ompN [b1377] or ompF [b0929] | -
L-tyrosine transport via diffusion (extracellular to periplasm) | L-Tyrosine [extracellular space] <=> L-Tyrosine [periplasm] | several | - | ompC [b2215] or phoE [b0241] or ompN [b1377] or ompF [b0929] | -
UDP-N-acetyl-D-glucosamine transport via diffusion (extracellular to periplasm) | UDP-N-acetyl-D-glucosamine [extracellular space] <=> UDP-N-acetyl-D-glucosamine [periplasm] | several | - | ompC [b2215] or phoE [b0241] or ompN [b1377] or ompF [b0929] | -
UDP-N-acetyl-D-galactosamine transport via diffusion (extracellular to periplasm) | UDP-N-acetyl-D-galactosamine [extracellular space] <=> UDP-N-acetyl-D-galactosamine [periplasm] | several | - | ompC [b2215] or phoE [b0241] or ompN [b1377] or ompF [b0929] | -
UDPgalactose transport via diffusion (extracellular to periplasm) | UDPgalactose [extracellular space] <=> UDPgalactose [periplasm] | several | - | ompC [b2215] or phoE [b0241] or ompN [b1377] or ompF [b0929] | -
UDP-D-glucuronate transport via diffusion (extracellular to periplasm) | UDP-D-glucuronate [extracellular space] <=> UDP-D-glucuronate [periplasm] | several | - | ompC [b2215] or phoE [b0241] or ompN [b1377] or ompF [b0929] | -
UDPglucose transport via diffusion (extracellular to periplasm) | UDPglucose [extracellular space] <=> UDPglucose [periplasm] | several | - | ompF [b0929] or ompN [b1377] or phoE [b0241] or ompC [b2215] | -
UMP transport via diffusion (extracellular to periplasm) | UMP [extracellular space] <=> UMP [periplasm] | several | - | phoE [b0241] or ompF [b0929] or ompC [b2215] or ompN [b1377] | -
Uracil transport via diffusion (extracellular to periplasm) | Uracil [extracellular space] <=> Uracil [periplasm] | several | - | ompC [b2215] or phoE [b0241] or ompN [b1377] or ompF [b0929] | -
Urea transport via diffusion (extracellular to periplasm) | Urea [extracellular space] <=> Urea [periplasm] | several | - | ompC [b2215] or phoE [b0241] or ompN [b1377] or ompF [b0929] | -
L-valine transport via diffusion (extracellular to periplasm) | L-Valine [extracellular space] <=> L-Valine [periplasm] | several | - | ompC [b2215] or phoE [b0241] or ompN [b1377] or ompF [b0929] | -
Xanthine transport via diffusion (extracellular to periplasm) | Xanthine [extracellular space] <=> Xanthine [periplasm] | several | - | ompC [b2215] or phoE [b0241] or ompN [b1377] or ompF [b0929] | -
XMP transport via diffusion (extracellular to periplasm) | Xanthosine 5'-phosphate [extracellular space] <=> Xanthosine 5'-phosphate [periplasm] | several | - | ompC [b2215] or phoE [b0241] or ompN [b1377] or ompF [b0929] | -
Xanthosine transport via diffusion (extracellular to periplasm) | Xanthosine [extracellular space] <=> Xanthosine [periplasm] | several | - | ompC [b2215] or phoE [b0241] or ompN [b1377] or ompF [b0929] | -
L-xylulose transport via diffusion (extracellular to periplasm) | L-Xylulose [extracellular space] <=> L-Xylulose [periplasm] | several | - | ompC [b2215] or phoE [b0241] or ompN [b1377] or ompF [b0929] | -
D-xylose transport via diffusion (extracellular to periplasm) | D-Xylose [extracellular space] <=> D-Xylose [periplasm] | several | - | ompC [b2215] or phoE [b0241] or ompN [b1377] or ompF [b0929] | -
Zinc (Zn+2) transport via diffusion (extracellular to periplasm) | Zinc [extracellular space] <=> Zinc [periplasm] | several | - | ompC [b2215] or phoE [b0241] or ompN [b1377] or ompF [b0929] | -